Fatty acid degradation in Borrelia turicatae (strain 91E135)
Subsystem of Path2Models BMID000000140998, a genome-scale metabolic model of Borrelia turicatae (strain 91E135). It holds 3 reactions and 3 genes.
The model assigns no subsystems; reactions are grouped by the KEGG pathway of their KEGG reaction, so a group may be only a fragment of its pathway. Arrows are two-way because the pipeline did not curate directions.

- CoA + 3-oxohexanoyl-CoA <-> acetyl-CoA(4-) + butanoyl-CoA in the intracellular. butanoyl-CoA:acetyl-CoA C-butanoyltransferase (EC 2.3.1.155, 2.3.1.16, 2.3.1.9), encoded by BT0109.
- CoA + acetoacetyl-CoA(4-) <-> 2 acetyl-CoA(4-) in the intracellular. Acetyl-CoA:acetyl-CoA C-acetyltransferase (EC 2.3.1.16, 2.3.1.9), encoded by BT0109.
- diphosphate(3-) + AMP + palmitoyl-CoA <-> palmitate + CoA + ATP in the intracellular. Palmitate:CoA ligase (AMP-forming) (EC 6.2.1.12, 6.2.1.3), encoded by BT0137 or BT0593.

Genes: BT0109, BT0137, BT0593